ZS_bin_24_pep (JianfengLiu1/Biohydrogen_GEMs_iMeta): Nucleotides and nucleic acids
Organism: an organism or community that the file does not name
5 reactions and 2 genes.
The model file names no subsystems; reactions are grouped by the subsystem or pathway that their identifiers have in BiGG, VMH, KEGG or MetaCyc, so a group may be only a fragment of its pathway.

1. 3  nucleotidase  3  AMP (3NUCLE1), EC 3.1.3.6
   3 AMP + H2O <-> Adenosine + Phosphate  (cytosol)
   Genes: ZS_bin_24_GM000115
   Rhea 27898, 27899; KEGG R01562; MetaNetX MNXR94935

2. 3  nucleotidase  3  cMP (3NUCLE3), EC 3.1.3.6
   3 CMP + H2O <-> Cytidine + Phosphate  (cytosol)
   Genes: ZS_bin_24_GM000115
   Rhea 27894, 27895; KEGG R02370; MetaNetX MNXR94934

3. 3  nucleotidase  guanosine 3  phosphate (3NUCLE4), EC 3.1.3.6
   Guanosine 3 phosphate + H2O <-> Guanosine + Phosphate  (cytosol)
   Genes: ZS_bin_24_GM000115
   Rhea 27862, 27863; KEGG R02148; MetaNetX MNXR94936

4. NAD kinase  dTTP (NADK5), EC 2.7.1.23
   DTTP + Nicotinamide adenine dinucleotide -> DTDP + H+ + Nicotinamide adenine dinucleotide phosphate  (cytosol)
   MetaNetX MNXR101887

5. Phosphoribosylaminoimidazole synthetase (PRAIS_1), EC 6.3.3.1
   ATP + 2-(Formamido)-N1-(5-phospho-D-ribosyl)acetamidine -> ADP + 5-amino-1-(5-phospho-D-ribosyl)imidazole + H+ + Phosphate  (cytosol)
   Genes: ZS_bin_24_GM000332
   Rhea 23032, 23033; MetaNetX MNXR138720